One subsystem of AGORA2 Delftia acidovorans CCUG 274B, a genome-scale metabolic model of Delftia acidovorans CCUG 274B, version 2.01: 30 reactions and 30 genes.

- ATP + Cobinamide + H+ <=> Adenosyl cobinamide + triphosphate(5-) in the cytosol. Cobinamide adenyltransferase (EC 2.5.1.17), encoded by HMPREF9701_RS01330.
- Adenosyl cobinamide + ATP => Adenosyl cobinamide phosphate + ADP + H+ in the cytosol. Adenosyl cobinamide kinase (EC 2.7.1.156), encoded by HMPREF9701_RS01285.
- Adenosyl cobinamide phosphate + GTP + H+ => Adenosine-GDP-cobinamide + Diphosphate in the cytosol. Adenosyl cobinamide phosphate guanyltransferase (EC 2.7.1.156), encoded by 883101.3.254_35.peg.
- Adenosine-GDP-cobinamide + N1-(alpha-D-ribosyl)-5,6-dimethylbenzimidazole => Adenosylcobalamin + GMP + H+ in the cytosol. Adenosylcobalamin 5-phosphate synthase (EC 3.1.3.73), encoded by 883101.3.4105_37.peg.
- Adenosyl cobinamide + GTP => Adenosyl cobinamide phosphate + GDP + H+ in the cytosol. Adenosyl cobinamide kinase (GTP) (EC 2.7.1.156), encoded by HMPREF9701_RS01285.
- S-Adenosyl-L-methionine + cobalt-precorrin 3 => S-Adenosyl-L-homocysteine + cobalt-precorrin 4 in the cytosol. precorrin-3B C17-methyltransferase (EC 2.1.1.131), encoded by 883101.3.3737_9.peg.
- S-Adenosyl-L-methionine + Precorrin 1 <=> S-Adenosyl-L-homocysteine + dihydrosirohydrochlorin in the cytosol. S adenosyl L methionine precorrin 1 C methyltransferase, encoded by HMPREF9701_RS15940.
- S-Adenosyl-L-methionine + Uroporphyrinogen III <=> S-Adenosyl-L-homocysteine + H+ + Precorrin 1 in the cytosol. S adenosyl L methionine uroporphyrinogen III C methyltransferase, encoded by HMPREF9701_RS15940.
- S-Adenosyl-L-methionine + dihydrosirohydrochlorin => S-Adenosyl-L-homocysteine + H+ + Precorrin 3 A in the cytosol. precorrin-2 C20-methyltransferase (EC 2.1.1.130), encoded by 883101.3.3738.peg.
- H+ + 0.5 O2 + Precorrin 3 A => Precorrin 3B in the cytosol. Cobalamin biosynthesis protein CobG (EC 1.14.13.83), encoded by 883101.3.3740_40.peg.
- S-Adenosyl-L-methionine + Precorrin 3B => S-Adenosyl-L-homocysteine + 3 H+ + Precorrin 4 in the cytosol. precorrin-3B C17-methyltransferase (EC 2.1.1.131), encoded by 883101.3.3737_9.peg.
- S-Adenosyl-L-methionine + Precorrin 4 => S-Adenosyl-L-homocysteine + H+ + Precorrin 5 in the cytosol. precorrin-4 C11-methyltransferase (EC 2.1.1.133), encoded by 883101.3.3734.peg.
- S-Adenosyl-L-methionine + H2O + Precorrin 5 => Acetate + S-Adenosyl-L-homocysteine + H+ + Precorrin 6A in the cytosol. Precorrin 5 <=> Precorrin 6X (EC 2.1.1.152), encoded by 883101.3.3733.peg.
- dihydrosirohydrochlorin + NAD+ => H+ + NADH + sirohydrochlorin in the cytosol. sirohydrochlorin dehydrogenase (NAD) (EC 1.3.1.76, 2.1.1.107), encoded by 883101.3.5205_1_2.peg or 883101.3.5205_1_2.peg.
- Co2+ + sirohydrochlorin => cobalt-precorrin 2 + H+ in the cytosol. sirohydrochlorin cobaltochelatase, irreversible (EC 4.99.1.3), encoded by 883101.3.968_4.peg.
- Fe2+ + sirohydrochlorin => 3 H+ + Siroheme in the cytosol. sirohydrochlorin ferrochelatase (EC 2.1.1.107, 1.3.1.76, 4.99.1.4), no gene assigned.
- 2 S-Adenosyl-L-methionine + cobalt-dihydro-precorrin 6 => 2 S-Adenosyl-L-homocysteine + CO2 + cobalt-precorrin 8 + H+ in the cytosol. precorrin-6Y C5,15-methyltransferase (decarboxylating) (EC 2.1.1.132), encoded by 883101.3.3736_21_17.peg.
- cobalt-precorrin 8 <=> Cobyrinate in the cytosol. precorrin-8X methylmutase (EC 5.4.1.2), encoded by 883101.3.3739_24.peg.
- 2 ATP + Cobyrinate + 2 L-glutamine + H2O => 2 ADP + Cob(II)yrinate a,c diamide + 2 L-glutamate + H+ + Diphosphate in the cytosol. Cob(II)yrinate a,c-diamide synthase (glutamine-hydrolysing) (EC 6.3.1.-), encoded by 883101.3.253_27.peg.
- 2 Cob(II)yrinate a,c diamide + NADH => 2 Cob(I)yrinate a,c diamide + H+ + NAD+ in the cytosol. cob(II)yrinic acid a,c-diamide reductase (EC 1.16.8.1), encoded by HMPREF9701_RS01335 or WP_016448973.1.
- ATP + Cob(I)yrinate a,c diamide + H+ => Adenosyl cobyrinate diamide + triphosphate(5-) in the cytosol. cob(I)yrinic acid a,c-diamide adenosyltransferase (EC 2.5.1.17), encoded by 883101.3.2513_31.peg or 883101.3.263_29.peg.
- Adenosyl cobyrinate diamide + 4 ATP + 4 L-glutamine + 4 H2O => adenosyl-cobyric acid + 4 ADP + 4 L-glutamate + 4 H+ + 4 phosphate in the cytosol. adenosylcobyric acid synthase (glutamine-hydrolysing) (EC 6.3.5.10), encoded by 883101.3.267.peg.
- adenosyl-cobyric acid + D-1-Aminopropan-2-ol O-phosphate + ATP => Adenosyl cobinamide phosphate + ADP + H+ + phosphate in the cytosol. adenosylcobinamide-phosphate synthase (EC 6.3.1.10), encoded by 883101.3.265_33.peg or 883101.3.874_33.peg.
- 2 S-Adenosyl-L-methionine + Coproporphyrinogen III => 2 CO2 + 2 5-Deoxyadenosine + 2 L-methionine + Protoporphyrinogen IX in the cytosol. Oxygen Independent coproporphyrinogen-III oxidase (EC 1.3.99.22), encoded by HMPREF9701_RS01245.
- 2 S-Adenosyl-L-methionine + Precorrin 6B => 2 S-Adenosyl-L-homocysteine + CO2 + 2 H+ + Precorrin 8 in the cytosol. precorrin-6Y C5,15-methyltransferase (decarboxylating) (EC 2.1.1.132), encoded by 883101.3.3736_21_17.peg.
- H+ + Precorrin 8 => Hydrogenobyrinate in the cytosol. precorrin-8X methylmutase (EC 5.4.1.2), encoded by 883101.3.3739_24.peg.
- 2 ATP + 2 L-glutamine + H2O + Hydrogenobyrinate => 2 ADP + 2 L-glutamate + H+ + Hydrogenobyrinate a,c diamide + Diphosphate in the cytosol. Hydrogenobyrinate  <=> Hydrogenobyrinate a,c diamide (EC 6.3.5.9, 6.3.5.11), encoded by 883101.3.253_27.peg.
- ATP + Co2+ + H2O + Hydrogenobyrinate a,c diamide => ADP + Cob(II)yrinate a,c diamide + 3 H+ + phosphate in the cytosol. cobaltochelatase (EC 6.6.1.2), encoded by 883101.3.4167_47.peg or 883101.3.4168_48.peg or 883101.3.4170_49.peg or 883101.3.5585_45.peg or 883101.3.5586_44.peg.
- N1-(5-Phospho-alpha-D-ribosyl)-5,6-dimethylbenzimidazole + H2O => phosphate + N1-(alpha-D-ribosyl)-5,6-dimethylbenzimidazole in the cytosol. alpha-ribazole 5-phosphate phosphatase (EC 3.1.3.-), encoded by HMPREF9701_RS08500.
- H+ + L-Threonine O-3-phosphate => D-1-Aminopropan-2-ol O-phosphate + CO2 in the cytosol. threonine-phosphate decarboxylase (EC 4.1.1.81), encoded by 883101.3.266.peg.

Subsystem: Vitamin B12 metabolism